One subsystem of KBase model GCF_000828635.1, a genome-scale metabolic model of Sulfuritalea hydrogenivorans sk43H: 5 reactions and 4 genes.
The model file names no subsystems; reactions are grouped by the subsystem or pathway that their identifiers have in BiGG, VMH, KEGG or MetaCyc, so a group may be only a fragment of its pathway.

- ATP + Toxopyrimidine <-> ADP + H+ + 4-Amino-5-phosphomethyl-2-methylpyrimidine in the cytosol. ATP:4-amino-5-hydroxymethyl-2-methylpyrimidine 5-phosphotransferase (EC 2.7.1.49), encoded by SUTH_RS17025. KEGG R03471.
- ATP + H+ + 4-Amino-5-phosphomethyl-2-methylpyrimidine <-> ADP + 4-Amino-2-methyl-5-diphosphomethylpyrimidine in the cytosol. ATP:4-amino-2-methyl-5-phosphomethylpyrimidine phosphotransferase (EC 2.7.4.7), encoded by SUTH_RS17025. KEGG R04509.
- 4-Methyl-5--2-phosphoethyl-thiazole + 4-Amino-2-methyl-5-diphosphomethylpyrimidine <-> PPi + Thiamine phosphate in the cytosol. 2-methyl-4-amino-5-hydroxymethylpyrimidine-diphosphate:4-methyl-5-(2-phosphoethyl)-thiazole 2-methyl-4-aminopyridine-5-methenyltransferase (EC 2.5.1.3), encoded by SUTH_RS17020. KEGG R03223.
- ATP + H+ + Thiamine phosphate <-> ADP + TPP in the cytosol. ATP:thiamin-phosphate phosphotransferase (EC 2.7.4.16), encoded by SUTH_RS17245. KEGG R00617.
- Pyruvate + H+ + Glyceraldehyde3-phosphate -> CO2 + 1-deoxy-D-xylulose5-phosphate in the cytosol. 1-Deoxy-D-xylulose-5-phosphate pyruvate-lyase (carboxylating) (EC 2.2.1.7), encoded by SUTH_RS13380. KEGG R05636.

Subsystem: Thiamine metabolism